NT5042 (franciscozorrilla/melanie_screen_GEMs): Nucleotides and nucleic acids
Organism: an organism or community that the file does not name
8 reactions and 6 genes.
The model file names no subsystems; reactions are grouped by the subsystem or pathway that their identifiers have in BiGG, VMH, KEGG or MetaCyc, so a group may be only a fragment of its pathway.

1. 3  nucleotidase  3  cMP (3NUCLE3), EC 3.1.3.6
   H2O + 3'-cmp => Cytidine + Phosphate  (cytosol)
   Genes: NC_014334_2_1219

2. Deoxycytidine kinase (ADADir), EC 2.7.1.145, 2.7.1.213, 2.7.1.74
   ATP + Deoxycytidine => ADP + DCMP + H+  (cytosol)
   Genes: NC_014334_2_1075

3. NAD kinase  GTP (NADK1), EC 2.7.1.23
   GTP + NAD+ => GDP + H+ + NADP+  (cytosol)
   Genes: NC_014334_2_756

4. NAD kinase  dATP (NADK2), EC 2.7.1.23
   DATP + NAD+ => DADP + H+ + NADP+  (cytosol)
   Genes: NC_014334_2_756

5. NAD kinase  dGTP (NADK3), EC 2.7.1.23
   DGTP + NAD+ => DGDP + H+ + NADP+  (cytosol)
   Genes: NC_014334_2_756

6. NAD kinase  dCTP (NADK4), EC 2.7.1.23
   DCTP + NAD+ => DCDP + H+ + NADP+  (cytosol)
   Genes: NC_014334_2_756

7. NAD kinase  dTTP (NADK5), EC 2.7.1.23
   DTTP + NAD+ => DTDP + H+ + NADP+  (cytosol)
   Genes: NC_014334_2_756

8. Phosphoribosylformylglycinamidine synthase (PRFGS_1), EC 6.3.5.3
   ATP + N2-Formyl-N1-(5-phospho-D-ribosyl)glycinamide + L-Glutamine + H2O => ADP + 2-(Formamido)-N1-(5-phospho-D-ribosyl)acetamidine + L-Glutamate + 2 H+ + Phosphate  (cytosol)
   Genes: NC_014334_2_1593 and NC_014334_2_1594 and NC_014334_2_1595

Genes: NC_014334_2_1219, NC_014334_2_1075, NC_014334_2_756, NC_014334_2_1593, NC_014334_2_1594, NC_014334_2_1595